Thiamine metabolism in Streptococcus vestibularis
Subsystem of 1343.68 (emmamglass/ProbioticsAndWomensHealth), a genome-scale metabolic model of Streptococcus vestibularis. It holds 3 reactions and 3 genes.
The model file names no subsystems; reactions are grouped by the subsystem or pathway that their identifiers have in BiGG, VMH, KEGG or MetaCyc, so a group may be only a fragment of its pathway.
Gene identifiers with a prefix, such as stu:STH8232_2067, appear to be sequence matches in KEGG and can belong to other species.

1. Rxnqt-4191.D (rxn33098_c), EC 3.1.3.-, 3.1.3.100, 3.1.3.2
   Thiamine phosphate + H2O -> Thiamin + Phosphate + H+  (cytosol)
   Genes: stu:STH8232_2067 or psuu:Psuf_007680

2. Thiamine Pyrophosphokinase (rxn32226_c), EC 2.7.6.2
   ATP + Thiamin <-> AMP + TPP + H+  (cytosol)
   Genes: ssr:SALIVB_1924

3. Thiamin Diphosphate Phosphohydrolase (rxn31790_c), EC 3.6.1.15
   H2O + TPP <-> Phosphate + H+ + Thiamine phosphate  (cytosol)
   Genes: stu:STH8232_2067 or psuu:Psuf_007680